Cardiolipin Biosynthesis CL(14:0/i-18:0/18:2(9Z,11Z)/i-22:0) (SMP0278374)

Organism: Mus musculus
Category: Metabolite Pathway / Metabolic

Summary
Cardiolipin (CL) is an important component of the inner mitochondrial membrane where it constitutes about 20% of the total lipid composition. It is essential for the optimal function of numerous enzymes that are involved in mitochondrial energy metabolism (Wikipedia). Cardiolipin biosynthesis occurs mainly in the mitochondria, but there also exists an alternative synthesis route for CDP-diacylglycerol that takes place in the endoplasmic reticulum. This second route may supplement this pathway. All membrane-localized enzymes are coloured dark green in the image. First, dihydroxyacetone phosphate (or glycerone phosphate) from glycolysis is used by the cytosolic enzyme glycerol-3-phosphate dehydrogenase [NAD(+)] to synthesize sn-glycerol 3-phosphate. Second, the mitochondrial outer membrane enzyme glycerol-3-phosphate acyltransferase esterifies an acyl-group to the sn-1 position of sn-glycerol 3-phosphate to form 1-acyl-sn-glycerol 3-phosphate (lysophosphatidic acid or LPA). Third, the enzyme 1-acyl-sn-glycerol-3-phosphate acyltransferase converts LPA into phosphatidic acid (PA or 1,2-diacyl-sn-glycerol 3-phosphate) by esterifying an acyl-group to the sn-2 position of the glycerol backbone. PA is then transferred to the inner mitochondrial membrane to continue cardiolipin synthesis. Fourth, magnesium-dependent phosphatidate cytidylyltransferase catalyzes the conversion of PA into CDP-diacylglycerol. Fifth, CDP-diacylglycerol--glycerol-3-phosphate 3-phosphatidyltransferase synthesizes phosphatidylglycerophosphate (PGP). Sixth, phosphatidylglycerophosphatase and protein-tyrosine phosphatase dephosphorylates PGP to form phosphatidylglycerol (PG). Last, cardiolipin synthase catalyzes the synthesis of cardiolipin by transferring a phosphatidyl group from a second CDP-diacylglycerol to PG. It requires a divalent metal cation cofactor.

Reactions among these elements
1. Dihydroxyacetone phosphate + NADH => Glycerol 3-phosphate + NAD; enzyme: Glycerol-3-phosphate dehydrogenase [NAD(+)], cytoplasmic (Gpd1)
2. Tetradecanoyl-CoA  + Glycerol 3-phosphate => Coenzyme A + LysoPA(14:0/0:0); enzyme: Glycerol-3-phosphate acyltransferase (Gpam), glycerol-3-phosphate acyltransferase

Proteins
Glycerol-3-phosphate dehydrogenase [NAD(+)], cytoplasmic (Gpd1, P13707); Glycerol-3-phosphate dehydrogenase [NAD(+)], cytoplasmic (Gpd1, Q5DTS5); 1-Acyl-sn-glycerol-3-phosphate acyltransferase epsilon (Agpat5, Q9D1E8); 1-acyl-sn-glycerol-3-phosphate acyltransferase epsilon (Agpat5, Q8CGN6); Phosphatidate cytidylyltransferase 2 (Cds2, Q99L43); Phosphatidate cytidylyltransferase 2 (Cds2, Q6NSU1); CDP-diacylglycerol--glycerol-3-phosphate 3-phosphatidyltransferase, mitochondrial (Pgs1, Q8BHF7); CDP-diacylglycerol--glycerol-3-phosphate 3-phosphatidyltransferase, mitochondrial (Pgs1, Q8R4R7); Phosphatidylglycerophosphatase and protein-tyrosine phosphatase 1 (Ptpmt1, Q66GT5); Phosphatidylglycerophosphatase and protein-tyrosine phosphatase 1 (Ptpmt1, Q9D622); Glycerol-3-phosphate acyltransferase; Cardiolipin synthase

Genes in the diagram
Gpam, Crls1

Metabolites
CDP-DG(18:2(9Z,11Z)/i-22:0); Coenzyme A; Cytidine monophosphate; Cytidine triphosphate; Dihydroxyacetone phosphate; Glycerol 3-phosphate; Hydrogen Ion; Isooctadecanoyl-CoA; LysoPA(14:0/0:0); NAD; NADH; PG(16:0/16:0); Phosphate; Pyrophosphate; Tetradecanoyl-CoA ; Water

References
PMID 3027100, PMID 3755721, PMID 3015943, PMID 1721057, PMID 16682971, PMID 16141072